Glycerolipid metabolism - Rhodoferax sp. AJA081-3
KEGG pathway rhoa00561
Organism: Rhodoferax sp. AJA081-3 (Prokaryotes > Bacteria > Betaproteobacteria > Rhodoferax)
The steps and any description are KEGG's general ones. This genome's genes are matched to them by orthology.
Class: Metabolism > Lipid metabolism

Acylglycerol degradation (module M00098, partly present)
1) Triacylglycerol => 1,2-Diacyl-sn-glycerol. Triacylglycerol + H2O <=> 1,2-Diacyl-sn-glycerol + Fatty acid (R02250, EC 3.1.1.3). Catalysed by triacylglycerol lipase: HZ993_16355.
2) 1,2-Diacyl-sn-glycerol => 1-Acylglycerol. 1,2-Diacyl-sn-glycerol + H2O <=> 1-Acylglycerol + Fatty acid (R02687, EC 3.1.1.3). Catalysed by triacylglycerol lipase: HZ993_16355.
3) 1-Acylglycerol => Glycerol. Reaction R01351. No gene is listed for this step.

Further reactions
* 1-Acyl-sn-glycerol 3-phosphate => Phosphatidate. Phosphatidate + CoA <=> 1-Acyl-sn-glycerol 3-phosphate + Acyl-CoA (R02241, EC 2.3.1.51). Catalysed by 1-acyl-sn-glycerol-3-phosphate acyltransferase: HZ993_10520, HZ993_10630, HZ993_19410.
* 1,2-Diacyl-sn-glycerol => Triacylglycerol. Triacylglycerol + CoA <=> 1,2-Diacyl-sn-glycerol + Acyl-CoA (R02251, EC 2.3.1.20). Catalysed by wax synthase / diacylglycerol O-acyltransferase: HZ993_01495.
* D-Glucose 1-phosphate => UDP-glucose. UTP + D-Glucose 1-phosphate <=> Diphosphate + UDP-glucose (R00289, EC 2.7.7.9). Catalysed by UTP---glucose-1-phosphate uridylyltransferase: HZ993_16310.
* Glycerol => sn-Glycerol 3-phosphate. ATP + Glycerol <=> ADP + sn-Glycerol 3-phosphate (R00847, EC 2.7.1.30). Catalysed by glycerol kinase: glpK (HZ993_01525).
* Acyl phosphate + sn-Glycerol 3-phosphate => 1-Acyl-sn-glycerol 3-phosphate. Acyl phosphate + sn-Glycerol 3-phosphate <=> 1-Acyl-sn-glycerol 3-phosphate + Orthophosphate (R12241, EC 2.3.1.275). Catalysed by acyl phosphate:glycerol-3-phosphate acyltransferase: plsY (HZ993_22575).
* 1,2-Diacyl-sn-glycerol => Phosphatidate. ATP + 1,2-Diacyl-sn-glycerol <=> ADP + Phosphatidate (R02240, EC 2.7.1.107). Catalysed by diacylglycerol kinase (ATP): HZ993_05195.
* 1,2-Diacyl-sn-glycerol => 1,2-Diacyl-3-alpha-D-glucosyl-sn-glycerol. UDP-glucose + 1,2-Diacyl-sn-glycerol <=> UDP + 1,2-Diacyl-3-alpha-D-glucosyl-sn-glycerol (R10850, EC 2.4.1.337). Catalysed by 1,2-diacylglycerol 3-alpha-glucosyltransferase/glucuronosyltransferase: HZ993_01295.
* D-Glycerate => 2-Phospho-D-glycerate. D-Glycerate + ATP <=> 2-Phospho-D-glycerate + ADP (R08572, EC 2.7.1.165). Catalysed by glycerate 2-kinase: HZ993_04630.
* Acyl-[acyl-carrier protein] => Acyl phosphate. Acyl-[acyl-carrier protein] + Orthophosphate <=> Acyl phosphate + Acyl-carrier protein (R12240, EC 2.3.1.274). Catalysed by phosphate acyltransferase: plsX (HZ993_08300).
